Pathway: beta-Lactam resistance - Clostridium botulinum B Eklund 17B (NRP)
KEGG pathway cbk01501
Organism: Clostridium botulinum B Eklund 17B (NRP) (Prokaryotes > Bacteria > Clostridia > Clostridium)
The steps and any description are KEGG's general ones. This genome's genes are matched to them by orthology.
Class: Human Diseases > Drug resistance: antimicrobial

Interactions and regulation (reference wiring, genes placed by orthology)
- Key: -> activation, -| inhibition, => induced expression, =| repressed expression, --- binding, -+- dissociation, ..> indirect effect, -/- lost interaction, ... state change.
- CLL_A2831 [penP] -| beta-Lactam antibiotics
- beta-Lactam antibiotics -| CLL_A1001 [mrcA]; CLL_A0566 [mrdA]
- beta-Lactam antibiotics -> oppA group (oppA, CLL_A2488 [oppA], CLL_A0414 [oppA], CLL_A2492 [oppB], CLL_A2491 [oppC], CLL_A2490 [oppD], CLL_A2489 [oppF]) (indirect effect)
- beta-Lactam antibiotics -> CLL_A1970 [blaR1]/CLL_A2154 [blaR1]/CLL_A0391 [blaR1]
- CLL_A1970 [blaR1]/CLL_A2154 [blaR1]/CLL_A0391 [blaR1] -| CLL_A2155 [blaI]/CLL_A1971 [blaI]
- CLL_A2155 [blaI]/CLL_A1971 [blaI] =| CLL_A2831 [penP]

Genes
- CLL_A2488: oligopeptide-binding protein OppA [K15580]
- oppA (CLL_A2494): oligopeptide ABC transporter, periplasmic oligopeptide-binding protein [K15580]
- CLL_A0414: putative extracellular solute-binding protein [K15580]
- CLL_A2492: oligopeptide transport system permease protein OppB [K15581]
- CLL_A2491: oligopeptide transport system permease protein OppC [K15582]
- CLL_A2490: oligopeptide transport ATP-binding protein OppD [K15583]
- CLL_A2489: oligopeptide transport ATP-binding protein AppF [K10823]
- CLL_A1970: putative beta-lactamase regulatory protein 1 [K02172]
- CLL_A2154: peptidase, M56 family protein [K02172]
- CLL_A0391: methicillin resistance protein MecR1 [K02172]
- CLL_A2155: penicillinase repressor [K02171]
- CLL_A1971: penicillinase repressor [K02171]
- CLL_A2831: conserved hypothetical protein [K17836; EC 3.5.2.6]
- CLL_A1001: membrane carboxypeptidase MrcB [K05366; EC 2.4.99.28, 3.4.16.4]
- CLL_A0566: penicillin-binding protein [K05515; EC 3.4.16.4]

Modules complete in this genome
- beta-Lactam resistance, Bla system (M00627)
